A KEGG organism pathway
Organism: Pseudomonas alvandae B21-020 (Prokaryotes > Bacteria > other Gammaproteobacteria > Pseudomonas)
The steps and any description are KEGG's general ones. This genome's genes are matched to them by orthology.

## Reactions
  alpha-Aminopropiononitrile => Alanine. alpha-Aminopropiononitrile + 2 H2O <=> Alanine + Ammonia (R03542, EC 3.5.5.1). Catalysed by nitrilase: LOY40_12795.
  gamma-Amino-gamma-cyanobutanoate => Glutamate. gamma-Amino-gamma-cyanobutanoate + 2 H2O <=> Glutamate + Ammonia (R01887, EC 3.5.5.1). Catalysed by nitrilase: LOY40_12795.
  L-Asparagine => L-Aspartate. L-Asparagine + H2O <=> L-Aspartate + Ammonia (R00485, EC 3.5.1.1). Catalysed by L-asparaginase: LOY40_04915, LOY40_28840.
  3-Cyano-L-alanine => gamma-Glutamyl-beta-cyanoalanine. 3-Cyano-L-alanine + L-Glutamate <=> gamma-Glutamyl-beta-cyanoalanine + H2O (R03970, EC 2.3.2.2). Catalysed by gamma-glutamyltranspeptidase / glutathione hydrolase: ggt (LOY40_18500), ggt (LOY40_24300).
  3-Aminopropiononitrile => gamma-Glutamyl-beta-aminopropiononitrile. 3-Aminopropiononitrile + L-Glutamate <=> gamma-Glutamyl-beta-aminopropiononitrile + H2O (R03971, EC 2.3.2.2). Catalysed by gamma-glutamyltranspeptidase / glutathione hydrolase: ggt.
  Dhurrin => (S)-4-Hydroxymandelonitrile. Dhurrin + H2O <=> (S)-4-Hydroxymandelonitrile + beta-D-Glucose (R10035, EC 3.2.1.21). Catalysed by beta-glucosidase: bglX (LOY40_21925).
  Glycine <=> L-Serine. 5,10-Methylenetetrahydrofolate + Glycine + H2O <=> Tetrahydrofolate + L-Serine (R00945, EC 2.1.2.1). Catalysed by glycine hydroxymethyltransferase: LOY40_24895, LOY40_26780.
  Glycine => Hydrogen cyanide. Glycine + 2 Acceptor <=> Hydrogen cyanide + CO2 + 2 Reduced acceptor (R05704, EC 1.4.99.5). Catalysed by hydrogen cyanide synthase HcnA: hcnA (LOY40_11445); hydrogen cyanide synthase HcnB: hcnB (LOY40_11450); hydrogen cyanide synthase HcnC: hcnC (LOY40_11455).
  Prunasin => Mandelonitrile. Prunasin + H2O <=> Mandelonitrile + D-Glucose (R02558, EC 3.2.1.21). Catalysed by beta-glucosidase: bglX.
  Amygdalin => Prunasin. Prunasin + D-Glucose <=> Amygdalin + H2O (R02985, EC 3.2.1.21). Catalysed by beta-glucosidase: bglX.
  Lotaustralin => (2R)-2-Hydroxy-2-methylbutanenitrile. Lotaustralin + H2O <=> (2R)-2-Hydroxy-2-methylbutanenitrile + beta-D-Glucose (R10039, EC 3.2.1.21). Catalysed by beta-glucosidase: bglX.
  Linamarin => Acetone cyanohydrin. Linamarin + H2O <=> Acetone cyanohydrin + beta-D-Glucose (R10040, EC 3.2.1.21). Catalysed by beta-glucosidase: bglX.

Name of this pathway: Cyanoamino acid metabolism - Pseudomonas alvandae B21-020
KEGG pathway pcas00460
Class: Metabolism > Metabolism of other amino acids
